One subsystem of Path2Models BMID000000142608, a genome-scale metabolic model of Listeria monocytogenes 07PF0776: 21 reactions and 32 genes.
The model assigns no subsystems; reactions are grouped by the KEGG pathway of their KEGG reaction, so a group may be only a fragment of its pathway. Arrows are two-way because the pipeline did not curate directions.

1. isocitrate hydro-lyase (cis-aconitate-forming), EC 4.2.1.3
   H2O + cis-aconitate(3-) <=> isocitrate(3-)  (intracellular)
   Genes: MUO_08430
   KEGG R01900

2. Isocitrate:NADP+ oxidoreductase (decarboxylating), EC 1.1.1.42
   CO(2) + 2-oxoglutarate + NADPH <=> NADP(+) + isocitrate(3-)  (intracellular)
   Genes: MUO_08060
   KEGG R00267

3. 3-oxopropanoate:NADP+ oxidoreductase (CoA-malonylating), EC 1.2.1.-, 1.2.1.18, 1.2.1.75
   H(+) + malonyl-CoA(5-) + NADPH <=> CoA + 3-oxopropanoate + NADP(+)  (intracellular)
   Genes: MUO_02070
   KEGG R00740

4. 5,10-methylenetetrahydrofolate:NADP+ oxidoreductase, EC 1.5.1.5
   (6R)-5,10-methylenetetrahydrofolate + NADP(+) <=> (6R)-5,10-methenyltetrahydrofolate + NADPH  (intracellular)
   Genes: MUO_07020
   KEGG R01220

5. 5,10-Methenyltetrahydrofolate 5-hydrolase (decyclizing), EC 3.5.4.9, 6.3.4.3
   H2O + (6R)-5,10-methenyltetrahydrofolate <=> H(+) + 10-formyltetrahydrofolate(2-)  (intracellular)
   Genes: MUO_07020
   KEGG R01655

6. Formate:tetrahydrofolate ligase (ADP-forming), EC 3.5.4.9, 6.3.4.3
   ATP + formate + (6S)-5,6,7,8-tetrahydrofolate <=> 10-formyltetrahydrofolate(2-) + ADP + phosphate  (intracellular)
   Genes: MUO_09630 or MUO_09065 or MUO_09070
   KEGG R00943

7. formate:NADP+ oxidoreductase, EC 1.2.1.2, 1.2.1.43
   formate + NADP(+) <=> CO(2) + NADPH  (intracellular)
   Genes: MUO_12920
   KEGG R00134

8. pyruvate:ferredoxin 2-oxidoreductase (CoA-acetylating), EC 1.2.7.-, 1.2.7.1
   H(+) + CO(2) + reduced ferredoxin + acetyl-CoA(4-) <=> CoA + oxidized ferredoxin + pyruvate  (intracellular)
   Genes: MUO_05535 or MUO_05540 or MUO_05545 or MUO_05550 or MUO_07075 or MUO_07255 or MUO_09835 or MUO_04405
   KEGG R01196

9. 2-oxoglutarate:ferredoxin oxidoreductase (decarboxylating), EC 1.2.7.3
   2 H(+) + CO(2) + 2 reduced ferredoxin + succinyl-CoA(5-) <=> CoA + 2 oxidized ferredoxin + 2-oxoglutarate  (intracellular)
   Genes: MUO_05550 or MUO_07075
   KEGG R01197

10. Pyruvate:carbon-dioxide ligase (ADP-forming), EC 6.4.1.1
   pyruvate + ATP + bicarbonate <=> H(+) + oxaloacetate + ADP + phosphate  (intracellular)
   Genes: MUO_05615
   KEGG R00344

11. acetyl-CoA:oxaloacetate C-acetyltransferase [(pro-S)-carboxymethyl-forming, ADP-phosphorylating], EC 2.3.3.8, 4.1.3.6
   CoA + citrate + ATP <=> acetyl-CoA(4-) + oxaloacetate + ADP + phosphate  (intracellular)
   Genes: MUO_08065
   KEGG R00352

12. Acetate:CoA ligase (AMP-forming), EC 6.2.1.1
   diphosphate(3-) + AMP + acetyl-CoA(4-) <=> CoA + acetate + ATP  (intracellular)
   Genes: MUO_13620
   KEGG R00235

13. ATP:acetate phosphotransferase, EC 2.7.2.1, 2.7.2.15
   acetyl phosphate(2-) + ADP <=> acetate + ATP  (intracellular)
   Genes: MUO_06035 or MUO_08135
   KEGG R00315

14. Acetyl-CoA:acetyl-CoA C-acetyltransferase, EC 2.3.1.16, 2.3.1.9
   CoA + acetoacetyl-CoA(4-) <=> 2 acetyl-CoA(4-)  (intracellular)
   Genes: MUO_07295
   KEGG R00238

15. acetyl-CoA:phosphate acetyltransferase, EC 2.3.1.8
   CoA + acetyl phosphate(2-) <=> acetyl-CoA(4-) + phosphate  (intracellular)
   Genes: MUO_10785
   KEGG R00230

16. Acetyl-CoA:carbon-dioxide ligase (ADP-forming), EC 6.4.1.2
   H(+) + malonyl-CoA(5-) + ADP + phosphate <=> acetyl-CoA(4-) + ATP + bicarbonate  (intracellular)
   Genes: MUO_07000 or MUO_07005 or MUO_08090 or MUO_08095
   KEGG R00742

17. ATP:pyruvate,phosphate phosphotransferase, EC 2.7.9.1
   pyruvate + ATP + phosphate <=> H(+) + diphosphate(3-) + AMP + phosphoenolpyruvate  (intracellular)
   Genes: MUO_09580
   KEGG R00206

18. ATP:pyruvate,water phosphotransferase, EC 2.7.9.2
   H2O + pyruvate + ATP <=> 2 H(+) + AMP + phosphoenolpyruvate + phosphate  (intracellular)
   Genes: MUO_02265 or MUO_08080
   KEGG R00199

19. citrate hydro-lyase (cis-aconitate-forming), EC 4.2.1.3, 4.2.1.4
   H2O + cis-aconitate(3-) <=> citrate  (intracellular)
   Genes: MUO_08430
   KEGG R01325

20. Succinate:(acceptor) oxidoreductase, EC 1.3.5.1, 1.3.99.1
   H(+) + succinate(2-) + FAD <=> H(+) + FADH2 + fumarate(2-)  (intracellular)
   Genes: MUO_01965
   KEGG R00408

21. (S)-malate hydro-lyase (fumarate-forming), EC 4.2.1.2
   H2O + fumarate(2-) <=> (S)-malate  (intracellular)
   Genes: MUO_11420
   KEGG R01082

Subsystem: Carbon fixation pathways in prokaryotes